Aminobenzoate degradation in an organism or community that the file does not name
Subsystem of model_aferrooxidans_v4_clone (jcapels/boimmg), a genome-scale metabolic model of an organism or community that the file does not name. It holds 4 reactions and 5 genes.

1. 4-Nitrophenyl phosphate + H2O => 4-Nitrophenol + Orthophosphate (R03024__cytop), EC 3.1.3.41, 3.1.3.2, 3.1.3.1
   H2O + 4-Nitrophenyl phosphate -> Orthophosphate + 4-Nitrophenol  (inside)
   Genes: AFER_RS02675

2. 4-Carboxy-2-hydroxy-6-methoxy-6-oxohexa-2,4-dienoate <=> 2-Pyrone-4,6-dicarboxylate + Methanol (R09274__cytop)
   4-Carboxy-2-hydroxy-6-methoxy-6-oxohexa-2,4-dienoate <-> 2-Pyrone-4,6-dicarboxylate + Methanol  (inside)

3. (S)-3-Hydroxybutanoyl-CoA => Crotonoyl-CoA + H2O (R03026__cytop), EC 4.2.1.17
   (S)-3-Hydroxybutanoyl-CoA -> H2O + Crotonoyl-CoA  (inside)
   Genes: AFER_RS04330 or AFER_RS02855 or AFER_RS07075

4. 2-Hydroxy-1,4-benzoquinone + NADH + H+ <=> Benzene-1,2,4-triol + NAD+ (R05399__cytop), EC 1.6.5.7
   2-Hydroxy-1,4-benzoquinone + H+ + NADH <-> Benzene-1,2,4-triol + NAD+  (inside)
   Genes: AFER_RS05935